blankName (saracardoso/Metabolic_Models): Transport reactions (part 2 of 21)
Organism: Homo sapiens
4034 reactions and 586 genes.

160. Hydroxyprogesterone Transport, Active
   20alpha-hydroxy-4-pregnen-3-one [extracellular] + ATP [cytosol] + H2O [cytosol] + Na+ [extracellular] -> 20alpha-hydroxy-4-pregnen-3-one [cytosol] + ADP [cytosol] + H+ [cytosol] + Na+ [cytosol] + Pi [cytosol]
   Evidence: PMID 14980004 Closed in the default model.

161. MAR07684
   folate [cytosol] + hydroxide [extracellular] -> folate [extracellular] + hydroxide [cytosol]
   Genes: SLC19A1
   Evidence: PMID 9602167 Closed in the default model.

162. MAR05007
   folate [extracellular] -> folate [cytosol]
   Genes: FOLR1 or FOLR3 or FOLR2
   Evidence: PMID 14739191, 14977409, 14998787, 16109384, 16171773, 16750224 Closed in the default model.

163. MAR05006
   folate [cytosol] -> folate [mitochondria]
   Evidence: PMID 14739191, 14977409, 14998787, 16109384, 16171773, 16750224

164. Folate Transport by ABCa11
   ATP [cytosol] + folate [cytosol] + H2O [cytosol] -> ADP [cytosol] + folate [extracellular] + H+ [cytosol] + Pi [cytosol]
   Genes: ABCB4 or ABCC2 or ABCC1 or ABCC5 or ABCG2 or ABCC11 or ABCC4 Closed in the default model.

165. Folate Transport via Anion Antiport, EC 3.1.3.11
   folate [extracellular] + H2O [cytosol] -> folate [cytosol] + H2O [extracellular]
   Genes: SLC19A1
   Evidence: PMID 11375437, 14770311 Closed in the default model.

166. Folate Transport by Oats
   folate [extracellular] + sulfate [cytosol] <-> folate [cytosol] + sulfate [extracellular]
   Genes: SLC22A7 or SLC22A8 or SLC22A11

167. MAR01914
   HCO3- [cytosol] + sulfate [extracellular] -> HCO3- [extracellular] + sulfate [cytosol]
   Genes: SLC26A3 or SLC26A8 or SLC26A1 or SLC26A7 or SLC26A2 or SLC26A9 or SLC26A11
   Evidence: PMID 12759755 Closed in the default model.

168. MAR06222
   GSH [cytosol] + HCO3- [cytosol] + leukotriene B4 [extracellular] <-> GSH [extracellular] + HCO3- [extracellular] + leukotriene B4 [cytosol]
   Genes: SLCO2A1
   Evidence: PMID 11076394, 11076396, 14579113

169. MAR06227
   GSH [cytosol] + HCO3- [cytosol] + prostaglandin B2 [extracellular] <-> GSH [extracellular] + HCO3- [extracellular] + prostaglandin B2 [cytosol]
   Genes: SLCO2A1
   Evidence: PMID 11076394, 11076396, 14579113

170. MAR06231
   GSH [cytosol] + HCO3- [cytosol] + prostaglandin D2 [extracellular] <-> GSH [extracellular] + HCO3- [extracellular] + prostaglandin D2 [cytosol]
   Genes: SLCO2A1
   Evidence: PMID 11076394, 11076396, 14579113

171. Transport of Phosphoenolpyruvate, EC 1.5.1.2
   HCO3- [extracellular] + PEP [cytosol] <-> HCO3- [cytosol] + PEP [extracellular]

172. MAR01900
   HCO3- [cytosol] + noradrenaline [extracellular] + S-glutathionyl-ethacrynic acid [cytosol] -> HCO3- [extracellular] + noradrenaline [cytosol] + S-glutathionyl-ethacrynic acid [extracellular]
   Genes: SLC7A9 or SLCO1A2 or SLCO1B3
   Evidence: PMID 14579113 Closed in the default model.

173. Transport of Deoxycholate, Antiport with Bicarbonate
   3alpha,12alpha-dihydroxy-5beta-cholanate [cytosol] + HCO3- [extracellular] -> HCO3- [cytosol] + 3alpha,12alpha-dihydroxy-5beta-cholanate [extracellular]
   Evidence: PMID 9334206 Closed in the default model.

174. MAR01901
   glutathionyl-leukotriene C4 [cytosol] + HCO3- [cytosol] + serotonin [extracellular] -> glutathionyl-leukotriene C4 [extracellular] + HCO3- [extracellular] + serotonin [cytosol]
   Genes: SLC7A9 or SLCO1A2 or SLCO1B3
   Evidence: PMID 14579113 Closed in the default model.

175. Transport of Taurodeoxycholate, Antiport with Bicarbonate
   HCO3- [extracellular] + taurodeoxycholate [cytosol] <-> HCO3- [cytosol] + taurodeoxycholate [extracellular]
   Evidence: PMID 9334206

176. MAR01902
   HCO3- [cytosol] + serotonin [extracellular] + S-glutathionyl-2-4-dinitrobenzene [cytosol] -> HCO3- [extracellular] + serotonin [cytosol] + S-glutathionyl-2-4-dinitrobenzene [extracellular]
   Genes: SLC7A9 or SLCO1A2 or SLCO1B3
   Evidence: PMID 14579113 Closed in the default model.

177. Transport of 5Beta-Cholestane-3Alpha, 7Alpha, 12Alpha, 24S, 25-Pentol, Atiport with Bicarbonate
   HCO3- [extracellular] + 5beta-cholestane-3alpha,7alpha,12alpha,24s,25-pentol [cytosol] <-> HCO3- [cytosol] + 5beta-cholestane-3alpha,7alpha,12alpha,24s,25-pentol [extracellular]
   Evidence: PMID 9334206

178. MAR01903
   HCO3- [cytosol] + serotonin [extracellular] + S-glutathionyl-ethacrynic acid [cytosol] -> HCO3- [extracellular] + serotonin [cytosol] + S-glutathionyl-ethacrynic acid [extracellular]
   Genes: SLC7A9 or SLCO1A2 or SLCO1B3
   Evidence: PMID 14579113 Closed in the default model.

179. Malonate Transport, Antiport with Bicarbonate
   HCO3- [extracellular] + malonate [cytosol] -> HCO3- [cytosol] + malonate [extracellular]
   Evidence: PMID 3627105 Closed in the default model.

180. MAR01904
   acetylcholine [extracellular] + glutathionyl-leukotriene C4 [cytosol] + HCO3- [cytosol] -> acetylcholine [cytosol] + glutathionyl-leukotriene C4 [extracellular] + HCO3- [extracellular]
   Genes: SLC7A9 or SLCO1A2 or SLCO1B3
   Evidence: PMID 14579113 Closed in the default model.

181. MAR06245
   acetylcholine [cytosol] -> acetylcholine [extracellular]
   Genes: SLC22A2 or SLC22A3 or SLC22A1
   Evidence: PMID 12883891 Closed in the default model.

182. MAR01905
   acetylcholine [extracellular] + HCO3- [cytosol] + S-glutathionyl-2-4-dinitrobenzene [cytosol] -> acetylcholine [cytosol] + HCO3- [extracellular] + S-glutathionyl-2-4-dinitrobenzene [extracellular]
   Genes: SLC7A9 or SLCO1A2 or SLCO1B3
   Evidence: PMID 14579113 Closed in the default model.

183. MAR07681
   3 acetylcholine [cytosol] + 2 ATP [cytosol] + 2 H2O [cytosol] -> 3 acetylcholine [extracellular] + 2 ADP [cytosol] + 2 H+ [cytosol] + 2 Pi [cytosol]
   Genes: SLC18A3 Closed in the default model.

184. MAR01906
   acetylcholine [extracellular] + HCO3- [cytosol] + S-glutathionyl-ethacrynic acid [cytosol] -> acetylcholine [cytosol] + HCO3- [extracellular] + S-glutathionyl-ethacrynic acid [extracellular]
   Genes: SLC7A9 or SLCO1A2 or SLCO1B3
   Evidence: PMID 14579113 Closed in the default model.

185. MAR08363
   acetylcholine [cytosol] -> acetylcholine [nucleus] Closed in the default model.

186. Acetylcholine Secretion via Secretory Vesicle (ATP Driven)
   acetylcholine [cytosol] + ATP [cytosol] + H2O [cytosol] -> acetylcholine [extracellular] + ADP [cytosol] + H+ [cytosol] + Pi [cytosol]
   Genes: SLC18A3
   Evidence: PMID 12827358, 15383652 Closed in the default model.

187. MAR06216
   acetylcholine [extracellular] + GSH [cytosol] + HCO3- [cytosol] -> acetylcholine [cytosol] + GSH [extracellular] + HCO3- [extracellular]
   Genes: SLCO1A2 and SLCO1B3
   Evidence: PMID 14579113 Closed in the default model.

188. Chenodeoxycholic acid 3-sulfate transport via bicarbonate countertransport
   HCO3- [cytosol] + sulfochenodeoxycholate [extracellular] <-> HCO3- [extracellular] + sulfochenodeoxycholate [cytosol]
   Genes: SLCO1B3 or SLCO1B1
   Evidence: PMID 19131563

189. Ursodeoxycholic acid 3-sulfate transport via bicarbonate countertransport
   HCO3- [cytosol] + Ursodeoxycholic acid 3-sulfate [extracellular] <-> HCO3- [extracellular] + Ursodeoxycholic acid 3-sulfate [cytosol]
   Genes: SLCO1B3 or SLCO1B1
   Evidence: PMID 19131563

190. Ursodeoxycholic acid 3-sulfate ABC bile acid transporter
   ATP [cytosol] + H2O [cytosol] + Ursodeoxycholic acid 3-sulfate [cytosol] -> ADP [cytosol] + H+ [cytosol] + Pi [cytosol] + Ursodeoxycholic acid 3-sulfate [extracellular]
   Genes: ABCC2 or ABCC3 or ABCG2 or ABCC4
   Evidence: PMID 19131563, 25210150 Closed in the default model.

191. Transport of Bile Acid, Sulfochenodeoxycholate, Active Transport
   ATP [cytosol] + H2O [cytosol] + sulfochenodeoxycholate [cytosol] -> ADP [cytosol] + H+ [cytosol] + Pi [cytosol] + sulfochenodeoxycholate [extracellular]
   Genes: ABCC2 or ABCC3 or ABCG2 or ABCC4
   Evidence: PMID 19498215 Closed in the default model.

192. MAR05439
   2 Na+ [extracellular] + sulfochenodeoxycholate [extracellular] -> 2 Na+ [cytosol] + sulfochenodeoxycholate [cytosol]
   Genes: SLC10A1 or SLC10A2
   Evidence: PMID 11076396, 11819755, 17404808, 6384004 Closed in the default model.

193. MAR06092
   glutathionyl-leukotriene C4 [cytosol] + HCO3- [cytosol] + sulfochenodeoxycholate [extracellular] -> glutathionyl-leukotriene C4 [extracellular] + HCO3- [extracellular] + sulfochenodeoxycholate [cytosol]
   Genes: SLCO1A2 and SLCO1B3
   Evidence: PMID 11076394, 11076396, 14579113 Closed in the default model.

194. MAR06093
   HCO3- [cytosol] + S-glutathionyl-2-4-dinitrobenzene [cytosol] + sulfochenodeoxycholate [extracellular] -> HCO3- [extracellular] + S-glutathionyl-2-4-dinitrobenzene [extracellular] + sulfochenodeoxycholate [cytosol]
   Genes: SLCO1A2 and SLCO1B3
   Evidence: PMID 11076394, 11076396, 14579113 Closed in the default model.

195. MAR06094
   HCO3- [cytosol] + S-glutathionyl-ethacrynic acid [cytosol] + sulfochenodeoxycholate [extracellular] -> HCO3- [extracellular] + S-glutathionyl-ethacrynic acid [extracellular] + sulfochenodeoxycholate [cytosol]
   Genes: SLCO1A2 and SLCO1B3
   Evidence: PMID 11076394, 11076396, 14579113 Closed in the default model.

196. MAR04433
   glutathionyl-leukotriene C4 [cytosol] + HCO3- [cytosol] + histamine [extracellular] -> glutathionyl-leukotriene C4 [extracellular] + HCO3- [extracellular] + histamine [cytosol]
   Genes: SLCO1A2 and SLCO1B3
   Evidence: PMID 14579113 Closed in the default model.

197. MAR04999
   histamine [cytosol] <-> histamine [extracellular]
   Genes: SLC22A2 or SLC22A3 or SLC22A1
   Evidence: PMID 12883891

198. MAR04434
   HCO3- [cytosol] + histamine [extracellular] + S-glutathionyl-2-4-dinitrobenzene [cytosol] -> HCO3- [extracellular] + histamine [cytosol] + S-glutathionyl-2-4-dinitrobenzene [extracellular]
   Genes: SLCO1A2 and SLCO1B3
   Evidence: PMID 14579113 Closed in the default model.

199. MAR07633
   2 ATP [cytosol] + 2 H2O [cytosol] + 3 histamine [cytosol] -> 2 ADP [cytosol] + 2 H+ [cytosol] + 3 histamine [extracellular] + 2 Pi [cytosol]
   Genes: SLC18A1 or SLC18A2 Closed in the default model.

200. MAR04435
   HCO3- [cytosol] + histamine [extracellular] + S-glutathionyl-ethacrynic acid [cytosol] -> HCO3- [extracellular] + histamine [cytosol] + S-glutathionyl-ethacrynic acid [extracellular]
   Genes: SLCO1A2 and SLCO1B3
   Evidence: PMID 14579113 Closed in the default model.

201. Histamine Secretion via Secretory Vesicle (ATP Driven), EC 2.7.1.1
   ATP [cytosol] + H2O [cytosol] + histamine [cytosol] -> ADP [cytosol] + H+ [cytosol] + histamine [extracellular] + Pi [cytosol]
   Genes: SLC18A1 or SLC18A2
   Evidence: PMID 12827358, 15383652 Closed in the default model.

202. MAR04436
   GSH [cytosol] + HCO3- [cytosol] + histamine [extracellular] -> GSH [extracellular] + HCO3- [extracellular] + histamine [cytosol]
   Genes: SLCO1A2 and SLCO1B3
   Evidence: PMID 14579113 Closed in the default model.

203. S-Adenosyl-L-Methionine:Histamine N-Tele-Methyltransferase, Extracellular
   histamine + SAM -> H+ + SAH + N-methylhistamine  (extracellular)
   Genes: HNMT
   Evidence: PMID 12358773

204. Facilitated Diffusion Through Uniport Oct1 into Extracellular Space, EC 3.6.3.44
   N-methylhistamine [cytosol] <-> N-methylhistamine [extracellular]
   Genes: SLC22A3
   Evidence: PMID 12883891, 16648665

205. MAR04946
   2 HCO3- [cytosol] + sulfate [extracellular] -> 2 HCO3- [extracellular] + sulfate [cytosol]
   Genes: SLC26A3 or SLC26A8 or SLC26A1 or SLC26A7 or SLC26A2 or SLC26A9 or SLC26A11
   Evidence: PMID 12759755 Closed in the default model.

206. MAR01913
   2 ATP [cytosol] + 2 H2O [cytosol] + sulfate [cytosol] -> 2 ADP [cytosol] + 2 H+ [cytosol] + 2 Pi [cytosol] + sulfate [extracellular]
   Evidence: PMID 15297262 Closed in the default model.

207. MAR07699
   2 Na+ [extracellular] + sulfate [extracellular] -> 2 Na+ [cytosol] + sulfate [cytosol]
   Genes: SLC13A1 or SLC13A4 Closed in the default model.

208. MAR06530
   chloride [extracellular] + 2 sulfate [cytosol] -> chloride [cytosol] + 2 sulfate [extracellular]
   Genes: SLC26A6

209. MAR07700
   3 Na+ [extracellular] + sulfate [extracellular] -> 3 Na+ [cytosol] + sulfate [cytosol]
   Genes: SLC13A1 Closed in the default model.

210. MAR07770
   sulfate [cytosol] <-> sulfate [lysosome]

211. MAR09626
   sulfate [endoplasmic reticulum] <-> sulfate [cytosol]

212. Active Transport, EC 4.1.3.6
   ATP [cytosol] + H2O [cytosol] + sulfate [cytosol] -> ADP [cytosol] + H+ [cytosol] + Pi [cytosol] + sulfate [extracellular]
   Evidence: PMID 15297262 Closed in the default model.

213. MAR08736
   oxalate [cytosol] + 2 sulfate [extracellular] -> oxalate [extracellular] + 2 sulfate [cytosol]
   Genes: SLC26A6

214. MAR07902
   2 HCO3- [cytosol] + oxalate [extracellular] -> 2 HCO3- [extracellular] + oxalate [cytosol]
   Genes: SLC26A3 or SLC26A1 or SLC26A2

215. MAR06531
   2 chloride [extracellular] + oxalate [cytosol] -> 2 chloride [cytosol] + oxalate [extracellular]
   Genes: SLC26A6

216. MAR06331
   oxalate [cytosol] + Pi [mitochondria] -> oxalate [mitochondria] + Pi [cytosol]
   Genes: SLC25A10
   Evidence: PMID 14598172, 10585886, 4424886, 4441366, 5099217, 8329439 Closed in the default model.

217. MAR06288
   citrate [cytosol] + H+ [cytosol] + oxalate [mitochondria] -> citrate [mitochondria] + H+ [mitochondria] + oxalate [cytosol]
   Genes: SLC25A1
   Evidence: PMID 14598172

218. MAR04964
   citrate [mitochondria] + H+ [mitochondria] + malate [cytosol] -> citrate [cytosol] + H+ [cytosol] + malate [mitochondria]
   Genes: SLC25A1
   Evidence: PMID 14598172, 18406340, 8132483, 16919238, 17173541

219. MAR04971
   citrate [mitochondria] + PEP [cytosol] <-> citrate [cytosol] + PEP [mitochondria]
   Genes: SLC25A1
   Evidence: PMID 14598172

220. MAR04972
   citrate [cytosol] + isocitrate [mitochondria] <-> citrate [mitochondria] + isocitrate [cytosol]
   Genes: SLC25A1
   Evidence: PMID 14598172

221. MAR04957
   citrate [mitochondria] -> citrate [cytosol]

222. MAR06276
   cis-aconitate [cytosol] + citrate [mitochondria] <-> cis-aconitate [mitochondria] + citrate [cytosol]
   Genes: SLC25A1
   Evidence: PMID 14598172

223. MAR06277
   cis-aconitate [cytosol] + isocitrate [mitochondria] <-> cis-aconitate [mitochondria] + isocitrate [cytosol]
   Genes: SLC25A1
   Evidence: PMID 14598172

224. MAR06298
   cis-aconitate [mitochondria] + PEP [cytosol] <-> cis-aconitate [cytosol] + PEP [mitochondria]
   Genes: SLC25A1
   Evidence: PMID 14598172

225. MAR06293
   AKG [mitochondria] + cis-aconitate [cytosol] + H+ [cytosol] -> AKG [cytosol] + cis-aconitate [mitochondria] + H+ [mitochondria]
   Genes: SLC25A1
   Evidence: PMID 14598172

226. MAR06026
   AKG [cytosol] + L-lactate [extracellular] -> AKG [extracellular] + L-lactate [cytosol]
   Genes: SLC16A8 or SLC16A6 or SLC16A7 or SLC16A3 or SLC16A1 or SLC16A4 or SLC16A5
   Evidence: PMID 12739169 Closed in the default model.

227. Transport of 2-Oxoadipate by Alpha-Ketoglutarate Antiport, EC 3.1.1.4
   2-oxoadipate [cytosol] + AKG [extracellular] <-> AKG [cytosol] + 2-oxoadipate [extracellular]

228. MAR06028
   AKG [cytosol] + retinoate [extracellular] -> AKG [extracellular] + retinoate [cytosol]
   Genes: SLC16A8 or SLC16A6 or SLC16A7 or SLC16A3 or SLC16A1 or SLC16A4 or SLC16A5
   Evidence: PMID 12739169 Closed in the default model.

229. Transport of Homovanillate by Oat3
   AKG [extracellular] + homovanillate [cytosol] <-> AKG [cytosol] + homovanillate [extracellular]
   Genes: SLC22A8
   Evidence: PMID 11967025, 12679720, 21865262

230. MAR09623
   AKG [cytosol] + dehydroepiandrosterone sulfate [extracellular] -> AKG [extracellular] + dehydroepiandrosterone sulfate [cytosol]
   Genes: SLC22A7 or SLC22A11 Closed in the default model.

231. Transport of 3-Hydroxy-Glutarate, Extracellular, Antiport
   AKG [extracellular] + 3-Hydroxy-Glutarate [cytosol] <-> AKG [cytosol] + 3-Hydroxy-Glutarate [extracellular]
   Genes: SLC22A8

232. MAR09624
   AKG [cytosol] + estrone 3-sulfate [extracellular] -> AKG [extracellular] + estrone 3-sulfate [cytosol]
   Genes: SLC22A7 or SLC22A11 Closed in the default model.

233. Transport of 2-Hydroxy-Glutarate, Extracellular, Antiport
   AKG [extracellular] + 2-Hydroxy-Glutarate [cytosol] -> AKG [cytosol] + 2-Hydroxy-Glutarate [extracellular]
   Genes: SLC22A8 Closed in the default model.

234. MAR08022
   AKG [cytosol] + L-2-aminoadipate [mitochondria] -> AKG [mitochondria] + L-2-aminoadipate [cytosol]
   Genes: SLC25A21 Closed in the default model.

235. MAR04852
   AKG [cytosol] + malate [mitochondria] <-> AKG [mitochondria] + malate [cytosol]
   Genes: SLC25A11
   Evidence: PMID 14598172, 17173541, 18406340, 10585886, 4424886, 4441366, 5099217, 8329439

236. MAR06286
   AKG [mitochondria] + citrate [cytosol] + H+ [cytosol] -> AKG [cytosol] + citrate [mitochondria] + H+ [mitochondria]
   Genes: SLC25A1
   Evidence: PMID 14598172

237. MAR04851
   AKG [cytosol] + succinate [mitochondria] -> AKG [mitochondria] + succinate [cytosol]
   Genes: SLC25A10
   Evidence: PMID 14598172, 17173541, 18406340, 10585886, 4424886, 4441366, 5099217, 8329439 Closed in the default model.

238. MAR06289
   AKG [mitochondria] + H+ [cytosol] + isocitrate [cytosol] -> AKG [cytosol] + H+ [mitochondria] + isocitrate [mitochondria]
   Genes: SLC25A1
   Evidence: PMID 14598172

239. MAR06330
   AKG [cytosol] + Pi [mitochondria] -> AKG [mitochondria] + Pi [cytosol]
   Genes: SLC25A10
   Evidence: PMID 14598172, 10585886, 4424886, 4441366, 5099217, 8329439 Closed in the default model.

240. Mitochondrial Carrier (Mc) Tcdb:2.A.29.7.2
   AKG [cytosol] + isocitrate [mitochondria] <-> AKG [mitochondria] + isocitrate [cytosol]
   Genes: SLC25A1
   Evidence: PMID 14598172, 16919238, 17173541, 18406340, 8132483

241. Mitochondrial Carrier (Mc) Tcdb:2.A.29.7.2
   AKG [cytosol] + citrate [mitochondria] <-> AKG [mitochondria] + citrate [cytosol]
   Genes: SLC25A1
   Evidence: PMID 14598172, 16919238, 17173541, 18406340, 8132483

242. Mitochondrial Carrier (Mc) Tcdb:2.A.29.7.2
   AKG [cytosol] + cis-aconitate [mitochondria] <-> AKG [mitochondria] + cis-aconitate [cytosol]
   Genes: SLC25A1
   Evidence: PMID 14598172, 16919238, 17173541, 18406340, 8132483

243. MAR06294
   cis-aconitate [cytosol] + H+ [cytosol] + succinate [mitochondria] -> cis-aconitate [mitochondria] + H+ [mitochondria] + succinate [cytosol]
   Genes: SLC25A1
   Evidence: PMID 14598172

244. Mitochondrial Carrier (Mc) Tcdb:2.A.29.7.2
   cis-aconitate [mitochondria] + succinate [cytosol] <-> cis-aconitate [cytosol] + succinate [mitochondria]
   Genes: SLC25A1
   Evidence: PMID 14598172, 16919238, 17173541, 18406340, 8132483

245. MAR06295
   cis-aconitate [cytosol] + H+ [cytosol] + malate [mitochondria] -> cis-aconitate [mitochondria] + H+ [mitochondria] + malate [cytosol]
   Genes: SLC25A1
   Evidence: PMID 14598172

246. Mitochondrial Carrier (Mc) Tcdb:2.A.29.7.2
   cis-aconitate [mitochondria] + malate [cytosol] <-> cis-aconitate [cytosol] + malate [mitochondria]
   Genes: SLC25A1
   Evidence: PMID 14598172, 16919238, 17173541, 18406340, 8132483

247. MAR06296
   cis-aconitate [cytosol] + H+ [cytosol] + oxalate [mitochondria] -> cis-aconitate [mitochondria] + H+ [mitochondria] + oxalate [cytosol]
   Genes: SLC25A1
   Evidence: PMID 14598172

248. Mitochondrial Carrier (Mc) Tcdb:2.A.29.7.2
   cis-aconitate [mitochondria] + oxalate [cytosol] <-> cis-aconitate [cytosol] + oxalate [mitochondria]
   Genes: SLC25A1
   Evidence: PMID 14598172, 16919238, 17173541, 18406340, 8132483

249. Transport of Cis-Aconitate, Extracellular
   cis-aconitate [cytosol] + 3 Na+ [cytosol] -> 3 Na+ [extracellular] + cis-aconitate [extracellular] Closed in the default model.

250. MAR06292
   H+ [cytosol] + isocitrate [cytosol] + oxalate [mitochondria] -> H+ [mitochondria] + isocitrate [mitochondria] + oxalate [cytosol]
   Genes: SLC25A1
   Evidence: PMID 14598172

251. MAR06297
   isocitrate [mitochondria] + PEP [cytosol] <-> isocitrate [cytosol] + PEP [mitochondria]
   Genes: SLC25A1
   Evidence: PMID 14598172

252. MAR06290
   H+ [cytosol] + isocitrate [cytosol] + succinate [mitochondria] -> H+ [mitochondria] + isocitrate [mitochondria] + succinate [cytosol]
   Genes: SLC25A1
   Evidence: PMID 14598172

253. Mitochondrial Carrier (Mc) Tcdb:2.A.29.7.2
   isocitrate [mitochondria] + malate [cytosol] <-> isocitrate [cytosol] + malate [mitochondria]
   Genes: SLC25A1
   Evidence: PMID 14598172, 16919238, 17173541, 18406340, 8132483

254. MAR06291
   H+ [cytosol] + isocitrate [cytosol] + malate [mitochondria] -> H+ [mitochondria] + isocitrate [mitochondria] + malate [cytosol]
   Genes: SLC25A1
   Evidence: PMID 14598172

255. Mitochondrial Carrier (Mc) Tcdb:2.A.29.7.2
   isocitrate [mitochondria] + succinate [cytosol] <-> isocitrate [cytosol] + succinate [mitochondria]
   Genes: SLC25A1
   Evidence: PMID 14598172, 16919238, 17173541, 18406340, 8132483

256. MAR06986
   isocitrate [cytosol] <-> isocitrate [peroxisome]

257. MAR00713
   AKG [cytosol] + isocitrate [peroxisome] -> AKG [peroxisome] + isocitrate [cytosol]
   Genes: HIF1A
   Evidence: PMID 16919238, 14598172, 18406340, 8132483, 16919238, 17173541

258. Mitochondrial Carrier (Mc) Tcdb:2.A.29.7.2
   isocitrate [mitochondria] + oxalate [cytosol] <-> isocitrate [cytosol] + oxalate [mitochondria]
   Genes: SLC25A1
   Evidence: PMID 14598172, 16919238, 17173541, 18406340, 8132483

259. Transport of Isocitrate
   isocitrate [extracellular] <-> isocitrate [cytosol]

260. Mitochondrial Carrier (Mc) Tcdb:2.A.29.7.2
   citrate [mitochondria] + oxalate [cytosol] <-> citrate [cytosol] + oxalate [mitochondria]
   Genes: SLC25A1
   Evidence: PMID 14598172, 16919238, 17173541, 18406340, 8132483

261. MAR06287
   citrate [cytosol] + H+ [cytosol] + succinate [mitochondria] -> citrate [mitochondria] + H+ [mitochondria] + succinate [cytosol]
   Genes: SLC25A1
   Evidence: PMID 14598172

262. Citrate Transport, Mitochondrial, EC 4.2.1.56
   citrate [cytosol] + malate [mitochondria] <-> citrate [mitochondria] + malate [cytosol]
   Genes: SLC25A1
   Evidence: PMID 14598172

263. Mitochondrial Carrier (Mc) Tcdb:2.A.29.7.2
   citrate [cytosol] + succinate [mitochondria] <-> citrate [mitochondria] + succinate [cytosol]
   Genes: SLC25A1
   Evidence: PMID 14598172, 16919238, 17173541, 18406340, 8132483

264. MAR04862
   Pi [mitochondria] + succinate [cytosol] -> Pi [cytosol] + succinate [mitochondria]
   Genes: SLC25A10
   Evidence: PMID 14598172, 10585886, 4424886, 4441366, 5099217, 8329439 Closed in the default model.

265. MAR04854
   fumarate [cytosol] + succinate [mitochondria] -> fumarate [mitochondria] + succinate [cytosol]
   Genes: SLC25A10
   Evidence: PMID 14598172, 17173541, 18406340, 10585886, 4424886, 4441366, 5099217, 8329439 Closed in the default model.

266. MAR04855
   fumarate [cytosol] + malate [mitochondria] <-> fumarate [mitochondria] + malate [cytosol]
   Genes: SLC25A11
   Evidence: PMID 14598172, 17173541, 18406340, 10585886, 4424886, 4441366, 5099217, 8329439

267. MAR06521
   fumarate [cytosol] + thiosulfate [mitochondria] <-> fumarate [mitochondria] + thiosulfate [cytosol]
   Genes: SLC25A10

268. MAR08741
   fumarate [cytosol] + sulfite [mitochondria] <-> fumarate [mitochondria] + sulfite [cytosol]
   Genes: SLC25A10

269. MAR03951
   Na+ [cytosol] + sulfite [cytosol] -> Na+ [extracellular] + sulfite [extracellular] Closed in the default model.

270. Transport of Methylmalonate, Antiport with Sulphite
   methylmalonate [cytosol] + sulfite [extracellular] -> sulfite [cytosol] + methylmalonate [extracellular]
   Evidence: PMID 18213522 Closed in the default model.

271. Transport of Methylmalonate, Antiport with Thio-Sulphate
   methylmalonate [cytosol] + thiosulfate [extracellular] <-> thiosulfate [cytosol] + methylmalonate [extracellular]
   Evidence: PMID 18213522

272. MAR06522
   malate [cytosol] + thiosulfate [mitochondria] <-> malate [mitochondria] + thiosulfate [cytosol]
   Genes: SLC25A10

273. MAR03949
   malate [mitochondria] + OAA [cytosol] -> malate [cytosol] + OAA [mitochondria] Closed in the default model.

274. MAR04865
   malate [cytosol] + Pi [mitochondria] -> malate [mitochondria] + Pi [cytosol]
   Genes: SLC25A10
   Evidence: PMID 14598172, 10585886, 4424886, 4441366, 5099217, 8329439 Closed in the default model.

275. MAR04867
   malate [cytosol] + sulfate [mitochondria] -> malate [mitochondria] + sulfate [cytosol]
   Genes: SLC25A10
   Evidence: PMID 14598172, 10585886, 4424886, 4441366, 5099217, 8329439 Closed in the default model.

276. Transport of 5-Hydroxyindoleacetate
   sulfate [cytosol] + 5-hydroxyindoleacetate [extracellular] <-> 5-hydroxyindoleacetate [cytosol] + sulfate [extracellular]
   Genes: SLC4A1

277. MAR09590
   2 H+ [extracellular] + sulfate [extracellular] -> 2 H+ [cytosol] + sulfate [cytosol]
   Genes: SLC26A1 or SLC26A2 Closed in the default model.

278. Transport of Quinolinic Acid
   sulfate [cytosol] + quinolinate [extracellular] <-> quinolinate [cytosol] + sulfate [extracellular]
   Genes: SLC22A6

279. Transport of Methylmalonate, Antiport with Sulphate
   methylmalonate [cytosol] + sulfate [extracellular] -> sulfate [cytosol] + methylmalonate [extracellular]
   Evidence: PMID 18213522 Closed in the default model.

280. MAR04868
   malate [cytosol] + sulfite [mitochondria] -> malate [mitochondria] + sulfite [cytosol]
   Genes: SLC25A10
   Evidence: PMID 14598172, 10585886, 4424886, 4441366, 5099217, 8329439 Closed in the default model.

281. MAR04184, EC 1.8.2.1
   2 ferricytochrome C [mitochondria] + H2O [cytosol] + sulfite [cytosol] -> 2 ferrocytochrome C [mitochondria] + 2 H+ [cytosol] + sulfate [cytosol]
   Genes: SUOX
   Evidence: PMID 17459792 Closed in the default model.

282. Transport Reaction for Malate
   malate [peroxisome] <-> malate [cytosol]
   Evidence: PMID 17173541

283. Transport of L-Malate
   malate [extracellular] <-> malate [cytosol]

284. MAR04863
   succinate [cytosol] + sulfate [mitochondria] -> succinate [mitochondria] + sulfate [cytosol]
   Genes: SLC25A10
   Evidence: PMID 14598172, 10585886, 4424886, 4441366, 5099217, 8329439 Closed in the default model.

285. MAR04864
   succinate [cytosol] + sulfite [mitochondria] -> succinate [mitochondria] + sulfite [cytosol]
   Genes: SLC25A10
   Evidence: PMID 14598172, 10585886, 4424886, 4441366, 5099217, 8329439 Closed in the default model.

286. MAR06987
   succinate [cytosol] <-> succinate [peroxisome]

287. MAR07797
   AKG [cytosol] -> AKG [peroxisome] Closed in the default model.

288. Transport of Kynurenic Acid
   AKG [cytosol] + 4-hydroxy-2-quinolinecarboxylic acid [extracellular] -> 4-hydroxy-2-quinolinecarboxylic acid [cytosol] + AKG [extracellular]
   Genes: SLC22A8 or SLC22A6 Closed in the default model.

289. Transport of Kynurenic Acid
   4-hydroxy-2-quinolinecarboxylic acid [extracellular] <-> 4-hydroxy-2-quinolinecarboxylic acid [cytosol]

290. Transport of Glutarate, Extracellular, Antiport
   AKG [extracellular] + Glutarate [cytosol] -> AKG [cytosol] + Glutarate [extracellular]
   Genes: SLC22A8 Closed in the default model.

291. Folate Transport by Oat1
   AKG [cytosol] + folate [extracellular] + Na+ [extracellular] -> AKG [extracellular] + folate [cytosol] + Na+ [cytosol]
   Genes: SLC22A6 Closed in the default model.

292. Transport by Oat1/Oat3 into Extracellular Space
   AKG [cytosol] + 5-hydroxytryptophol [extracellular] <-> 5-hydroxytryptophol [cytosol] + AKG [extracellular]
   Genes: SLC22A8 or SLC22A6
   Evidence: PMID 14737013

293. Transport of L-2-Aminoadipate
   L-2-aminoadipate [extracellular] <-> L-2-aminoadipate [cytosol]

294. MAR07944
   estrone 3-sulfate [cytosol] <-> estrone 3-sulfate [endoplasmic reticulum]

295. Estrone-Sulphate Transport by ABCa11
   ATP [cytosol] + estrone 3-sulfate [cytosol] + H2O [cytosol] -> ADP [cytosol] + estrone 3-sulfate [extracellular] + H+ [cytosol] + Pi [cytosol]
   Genes: ABCC11 Closed in the default model.

296. MAR06129
   estrone 3-sulfate [extracellular] + HCO3- [cytosol] -> estrone 3-sulfate [cytosol] + HCO3- [extracellular]
   Genes: SLCO1A2 or SLCO4A1 or SLCO1B3 or SLCO1B1 or SLCO2B1 or SLCO1C1 or SLCO3A1 Closed in the default model.

297. MAR06130
   estrone 3-sulfate [extracellular] + glutathionyl-leukotriene C4 [cytosol] + HCO3- [cytosol] -> estrone 3-sulfate [cytosol] + glutathionyl-leukotriene C4 [extracellular] + HCO3- [extracellular]
   Genes: SLCO1B1
   Evidence: PMID 14579113, 11076396 Closed in the default model.

298. MAR06131
   estrone 3-sulfate [extracellular] + HCO3- [cytosol] + S-glutathionyl-2-4-dinitrobenzene [cytosol] -> estrone 3-sulfate [cytosol] + HCO3- [extracellular] + S-glutathionyl-2-4-dinitrobenzene [extracellular]
   Genes: SLCO1B1
   Evidence: PMID 14579113, 11076396 Closed in the default model.

299. MAR06132
   estrone 3-sulfate [extracellular] + HCO3- [cytosol] + S-glutathionyl-ethacrynic acid [cytosol] -> estrone 3-sulfate [cytosol] + HCO3- [extracellular] + S-glutathionyl-ethacrynic acid [extracellular]
   Genes: SLCO1B1
   Evidence: PMID 14579113, 11076396 Closed in the default model.

300. MAR06248
   estrone 3-sulfate [extracellular] -> estrone 3-sulfate [cytosol]
   Genes: SLCO2B1
   Evidence: PMID 12883891, 12856180, 11023036, 1554704, 18021224, 4553030, 793184, 8725559, 8781017, 12739169

301. MAR07946
   estrone 3-sulfate [extracellular] + 2 Na+ [extracellular] -> estrone 3-sulfate [cytosol] + 2 Na+ [cytosol]
   Genes: SLC10A1 or SLC10A2 Closed in the default model.

302. Estrone-Sulphate Transport by ABCa8
   ATP [cytosol] + estrone 3-sulfate [extracellular] + H2O [cytosol] -> ADP [cytosol] + estrone 3-sulfate [cytosol] + H+ [cytosol] + Pi [cytosol]
   Genes: ABCA8 Closed in the default model.

303. MAR07951
   dehydroepiandrosterone sulfate [cytosol] <-> dehydroepiandrosterone sulfate [endoplasmic reticulum]

304. Dhea Transport by ABCa11
   ATP [cytosol] + dehydroepiandrosterone sulfate [cytosol] + H2O [cytosol] -> ADP [cytosol] + dehydroepiandrosterone sulfate [extracellular] + H+ [cytosol] + Pi [cytosol]
   Genes: ABCC11 Closed in the default model.

305. MAR06133
   dehydroepiandrosterone sulfate [extracellular] + glutathionyl-leukotriene C4 [cytosol] + HCO3- [cytosol] -> dehydroepiandrosterone sulfate [cytosol] + glutathionyl-leukotriene C4 [extracellular] + HCO3- [extracellular]
   Genes: SLCO1B1
   Evidence: PMID 14579113, 11076396 Closed in the default model.

306. MAR06134
   dehydroepiandrosterone sulfate [extracellular] + HCO3- [cytosol] + S-glutathionyl-2-4-dinitrobenzene [cytosol] -> dehydroepiandrosterone sulfate [cytosol] + HCO3- [extracellular] + S-glutathionyl-2-4-dinitrobenzene [extracellular]
   Genes: SLCO1B1
   Evidence: PMID 14579113, 11076396 Closed in the default model.

307. MAR06135
   dehydroepiandrosterone sulfate [extracellular] + HCO3- [cytosol] + S-glutathionyl-ethacrynic acid [cytosol] -> dehydroepiandrosterone sulfate [cytosol] + HCO3- [extracellular] + S-glutathionyl-ethacrynic acid [extracellular]
   Genes: SLCO1B1
   Evidence: PMID 14579113, 11076396 Closed in the default model.

308. MAR06249
   dehydroepiandrosterone sulfate [extracellular] -> dehydroepiandrosterone sulfate [cytosol]
   Genes: ABCC11 or SLCO2B1
   Evidence: PMID 12883891, 12856180, 11023036, 1554704, 18021224, 4553030, 793184, 8725559, 8781017, 12739169

309. MAR08847
   dehydroepiandrosterone sulfate [extracellular] + HCO3- [cytosol] -> dehydroepiandrosterone sulfate [cytosol] + HCO3- [extracellular]
   Genes: SLCO1A2 or SLCO1B3 or SLCO1B1 or SLCO2B1 Closed in the default model.

310. MAR08721
   retinoate [cytosol] -> retinoate [extracellular] Closed in the default model.

311. MAR06013
   2-hydroxybutyrate [cytosol] + retinoate [extracellular] -> 2-hydroxybutyrate [extracellular] + retinoate [cytosol]
   Genes: SLC16A8 or SLC16A6 or SLC16A7 or SLC16A3 or SLC16A1 or SLC16A4 or SLC16A5
   Evidence: PMID 12739169 Closed in the default model.

312. MAR08722
   retinoate [cytosol] -> retinoate [endoplasmic reticulum]

313. MAR06020
   pyruvate [cytosol] + retinoate [extracellular] -> pyruvate [extracellular] + retinoate [cytosol]
   Genes: SLC16A8 or SLC16A6 or SLC16A7 or SLC16A3 or SLC16A1 or SLC16A4 or SLC16A5
   Evidence: PMID 12739169 Closed in the default model.

314. MAR04928
   H+ [extracellular] + pyruvate [extracellular] -> H+ [cytosol] + pyruvate [cytosol]
   Genes: SLC16A8 or SLC16A6 or SLC16A7 or SLC16A3 or SLC16A1 or SLC16A4 or SLC16A5
   Evidence: PMID 12739169, 18305372 Closed in the default model.

315. MAR04926
   H+ [cytosol] + pyruvate [cytosol] -> H+ [mitochondria] + pyruvate [mitochondria]
   Genes: MPC1 or MPC2 or MPC1L
   Evidence: PMID 12739169, 18305372

316. MAR05426
   acetoacetate [cytosol] + pyruvate [mitochondria] -> acetoacetate [mitochondria] + pyruvate [cytosol] Closed in the default model.

317. MAR04930
   H+ [cytosol] + pyruvate [cytosol] <-> H+ [peroxisome] + pyruvate [peroxisome]
   Genes: SLC16A8 or SLC16A6 or SLC16A7 or SLC16A3 or SLC16A1 or SLC16A4 or SLC16A5
   Evidence: PMID 12739169, 18305372

318. MAR06017
   propanoate [cytosol] + pyruvate [extracellular] -> propanoate [extracellular] + pyruvate [cytosol]
   Genes: SLC16A8 or SLC16A6 or SLC16A7 or SLC16A3 or SLC16A1 or SLC16A4 or SLC16A5
   Evidence: PMID 12739169 Closed in the default model.

319. MAR06010
   2-hydroxybutyrate [cytosol] + propanoate [extracellular] -> 2-hydroxybutyrate [extracellular] + propanoate [cytosol]
   Genes: SLC16A8 or SLC16A6 or SLC16A7 or SLC16A3 or SLC16A1 or SLC16A4 or SLC16A5
   Evidence: PMID 12739169 Closed in the default model.

320. MAR06044
   propanoate [cytosol] + retinoate [extracellular] -> propanoate [extracellular] + retinoate [cytosol]
   Genes: SLC16A8 or SLC16A6 or SLC16A7 or SLC16A3 or SLC16A1 or SLC16A4 or SLC16A5
   Evidence: PMID 12739169 Closed in the default model.

321. MAR06042
   L-lactate [cytosol] + propanoate [extracellular] -> L-lactate [extracellular] + propanoate [cytosol]
   Genes: SLC16A8 or SLC16A6 or SLC16A7 or SLC16A3 or SLC16A1 or SLC16A4 or SLC16A5
   Evidence: PMID 12739169 Closed in the default model.

322. MAR06050
   (R)-3-hydroxybutanoate [cytosol] + L-lactate [extracellular] -> (R)-3-hydroxybutanoate [extracellular] + L-lactate [cytosol]
   Genes: SLC16A8 or SLC16A6 or SLC16A7 or SLC16A3 or SLC16A1 or SLC16A4 or SLC16A5
   Evidence: PMID 12739169 Closed in the default model.

323. MAR06049
   L-lactate [cytosol] + retinoate [extracellular] -> L-lactate [extracellular] + retinoate [cytosol]
   Genes: SLC16A8 or SLC16A6 or SLC16A7 or SLC16A3 or SLC16A1 or SLC16A4 or SLC16A5
   Evidence: PMID 12739169 Closed in the default model.

324. MAR08515
   L-lactate [extracellular] + Na+ [extracellular] -> L-lactate [cytosol] + Na+ [cytosol]
   Genes: SLC5A8 Closed in the default model.

325. MAR09622
   L-lactate [cytosol] + urate [extracellular] -> L-lactate [extracellular] + urate [cytosol]
   Genes: SLC22A12 Closed in the default model.

326. Transport of 15-Keto-Prostaglandin F2A, Lactate Antiport, EC 3.1.1.4
   L-lactate [extracellular] + 15-Keto-Prostaglandin F2A [cytosol] <-> L-lactate [cytosol] + 15-Keto-Prostaglandin F2A [extracellular]
   Evidence: PMID 11997326

327. MAR05411
   H+ [cytosol] + L-lactate [cytosol] <-> H+ [mitochondria] + L-lactate [mitochondria]
   Genes: SLC16A1
   Evidence: PMID 12811560, 18305372

328. MAR03007
   H+ [cytosol] + L-lactate [cytosol] <-> H+ [peroxisome] + L-lactate [peroxisome]
   Genes: SLC16A1
   Evidence: PMID 12739169, 18305372

329. Lactate Transport
   L-lactate [peroxisome] -> L-lactate [cytosol]
   Evidence: PMID 17173541 Closed in the default model.

330. Transport of L-Lactate via Diffusion, Mitochondrial, EC 2.3.1.21
   L-lactate [cytosol] -> L-lactate [mitochondria]
   Genes: AQP9
   Evidence: PMID 12096044, 16126913, 9733774

331. Transport of Prostaglandin A2, Lactate Antiport
   L-lactate [extracellular] + prostaglandin A2 [cytosol] <-> L-lactate [cytosol] + prostaglandin A2 [extracellular]
   Evidence: PMID 11997326

332. Transport of Prostaglandin E3, Lactate Antiport
   L-lactate [extracellular] + prostaglandin E3 [cytosol] <-> L-lactate [cytosol] + prostaglandin E3 [extracellular]
   Evidence: PMID 11997326

333. Transport of 6-Oxo-Prostaglandin F1Alpha, Lactate Antiport
   6-oxo-prostaglandin F1alpha [cytosol] + L-lactate [extracellular] <-> L-lactate [cytosol] + 6-oxo-prostaglandin F1alpha [extracellular]
   Evidence: PMID 11997326

334. Transport of 15-Deoxy-Pgd2, Antiport with Lactate
   15-deoxy-PGD2 [cytosol] + L-lactate [extracellular] <-> L-lactate [cytosol] + 15-deoxy-PGD2 [extracellular]
   Evidence: PMID 11997326

335. MAR06193
   glutathionyl-leukotriene C4 [cytosol] + HCO3- [cytosol] + prostaglandin E3 [extracellular] -> glutathionyl-leukotriene C4 [extracellular] + HCO3- [extracellular] + prostaglandin E3 [cytosol]
   Genes: SLCO1B1
   Evidence: PMID 14579113, 11076396 Closed in the default model.

336. MAR06269
   prostaglandin E3 [cytosol] -> prostaglandin E3 [extracellular]
   Evidence: PMID 12883891, 12856180, 11023036, 1554704, 18021224, 4553030, 793184, 8725559, 8781017, 12739169 Closed in the default model.